Transport, periplasmatic in Klebsiella pneumoniae subsp pneumoniae KPNIH7 (part 3 of 3)
Subsystem of AGORA2 Klebsiella pneumoniae subsp pneumoniae KPNIH7, a genome-scale metabolic model of Klebsiella pneumoniae subsp pneumoniae KPNIH7, version 2.01. It holds 491 reactions.
Reactions are grouped by the subsystem they have in other AGORA2 strains.

325. methanol diffusion extracellular to periplasm (MEOHtex)
   methanol [extracellular] <-> methanol [periplasm]

326. Methanol Diffusion, periplasmatic (MEOHt2pp)
   methanol [periplasm] <-> methanol [cytoplasm]

327. L-methionyl-L-alanine diffusion extracellular to periplasm (METALAtex)
   L-methionyl-L-alanine [extracellular] <-> L-methionyl-L-alanine [periplasm]

328. L-methionyl-L-alanine transport via ABC system, periplasmatic (METALAabcpp)
   ATP [cytoplasm] + H2O [cytoplasm] + L-methionyl-L-alanine [periplasm] -> ADP [cytoplasm] + H+ [cytoplasm] + L-methionyl-L-alanine [cytoplasm] + phosphate [cytoplasm]

329. L-methionine-R-sulfoxide diffusion extracellular to periplasm (METSOX_R_Ltex)
   L-methionine-R-sulfoxide [extracellular] <-> L-methionine-R-sulfoxide [periplasm]

330. L-methionine R-oxide transport via ABC system, periplasmatic (METSOX2abcpp)
   ATP [cytoplasm] + H2O [cytoplasm] + L-methionine-R-sulfoxide [periplasm] -> ADP [cytoplasm] + H+ [cytoplasm] + L-methionine-R-sulfoxide [cytoplasm] + phosphate [cytoplasm]

331. L-Methionine Sulfoxide diffusion extracellular to periplasm (METSOX_S_Ltex)
   L-Methionine Sulfoxide [extracellular] <-> L-Methionine Sulfoxide [periplasm]

332. L-methionine S-oxide transport via ABC system, periplasmatic (METSOX1abcpp)
   ATP [cytoplasm] + H2O [cytoplasm] + L-Methionine Sulfoxide [periplasm] -> ADP [cytoplasm] + H+ [cytoplasm] + L-Methionine Sulfoxide [cytoplasm] + phosphate [cytoplasm]

333. D-Methionine diffusion extracellular to periplasm (MET_Dtex)
   D-Methionine [extracellular] <-> D-Methionine [periplasm]

334. D-methionine transport via ABC system, periplasmatic (METDabcpp)
   ATP [cytoplasm] + H2O [cytoplasm] + D-Methionine [periplasm] -> ADP [cytoplasm] + H+ [cytoplasm] + D-Methionine [cytoplasm] + phosphate [cytoplasm]

335. L-methionine diffusion extracellular to periplasm (MET_Ltex)
   L-methionine [extracellular] <-> L-methionine [periplasm]

336. L-methionine transport via ABC system, periplasmatic (METabcpp)
   ATP [cytoplasm] + H2O [cytoplasm] + L-methionine [periplasm] -> ADP [cytoplasm] + H+ [cytoplasm] + L-methionine [cytoplasm] + phosphate [cytoplasm]

337. magnesium diffusion extracellular to periplasm (MG2tex)
   magnesium [extracellular] <-> magnesium [periplasm]

338. magnesium transport via ABC system, periplasmatic (MG2abcpp)
   ATP [cytoplasm] + H2O [cytoplasm] + magnesium [periplasm] -> ADP [cytoplasm] + H+ [cytoplasm] + magnesium [cytoplasm] + phosphate [cytoplasm]

339. magnesium transport in/out via permease (no H+), periplasmatic (MGt5pp)
   magnesium [cytoplasm] <-> magnesium [periplasm]

340. Menaquinone Secretion/ Uptake (Menaquinone 8), periplasmatic (MK8tpp)
   Menaquinone 8 [cytoplasm] <-> Menaquinone 8 [periplasm]

341. Menaquinone 8 diffusion extracellular to periplasm (MQN8tex)
   Menaquinone 8 [extracellular] <-> Menaquinone 8 [periplasm]

342. Facilitated Diffusion via Aquaporin into Extracellular Space, periplasmatic (MMAt2epp)
   methylammonium [cytoplasm] <-> methylammonium [periplasm]

343. methylammonium diffusion extracellular to periplasm (MMAtex)
   methylammonium [extracellular] <-> methylammonium [periplasm]

344. Mn2+ diffusion extracellular to periplasm (MN2tex)
   Mn2+ [extracellular] <-> Mn2+ [periplasm]

345. manganese transport via ABC system, periplasmatic (MNabcpp)
   ATP [cytoplasm] + H2O [cytoplasm] + Mn2+ [periplasm] -> ADP [cytoplasm] + H+ [cytoplasm] + Mn2+ [cytoplasm] + phosphate [cytoplasm]

346. manganese transport in via proton symport, periplasmatic (MNt2pp)
   H+ [periplasm] + Mn2+ [periplasm] -> H+ [cytoplasm] + Mn2+ [cytoplasm]

347. D-Mannitol diffusion extracellular to periplasm (MNLtex)
   D-Mannitol [extracellular] <-> D-Mannitol [periplasm]

348. mannitol transport via PEP:Pyr PTS, periplasmatic (MNLptspp)
   D-Mannitol [periplasm] + Phosphoenolpyruvate [cytoplasm] -> D-Mannitol 1-phosphate [cytoplasm] + Pyruvate [cytoplasm]

349. 3-(n-Morpholino)Propanesulfonic Acid diffusion extracellular to periplasm (MOPStex)
   3-(n-Morpholino)Propanesulfonic Acid [extracellular] <-> 3-(n-Morpholino)Propanesulfonic Acid [periplasm]

350. MOPS transport via ABC system, periplasmatic (MOPSabcpp)
   ATP [cytoplasm] + H2O [cytoplasm] + 3-(n-Morpholino)Propanesulfonic Acid [periplasm] -> ADP [cytoplasm] + H+ [cytoplasm] + 3-(n-Morpholino)Propanesulfonic Acid [cytoplasm] + phosphate [cytoplasm]

351. methanesulfonate diffusion extracellular to periplasm (MSO3tex)
   methanesulfonate [extracellular] <-> methanesulfonate [periplasm]

352. methanesulfonate transport via ABC system (periplasm), periplasmatic (MSO3abcpp)
   ATP [cytoplasm] + H2O [cytoplasm] + methanesulfonate [periplasm] -> ADP [cytoplasm] + H+ [cytoplasm] + methanesulfonate [cytoplasm] + phosphate [cytoplasm]

353. Sodium diffusion extracellular to periplasm (NA1tex)
   Sodium [extracellular] <-> Sodium [periplasm]

354. Nicotinic acid transport by proton symport reversible, periplasmatic (NACt2rpp)
   H+ [cytoplasm] + Nicotinate [cytoplasm] <-> H+ [periplasm] + Nicotinate [periplasm]

355. Nicotinate diffusion extracellular to periplasm (NACtex)
   Nicotinate [extracellular] <-> Nicotinate [periplasm]

356. sodium transport out via proton antiport, periplasmatic (NAt3pp)
   H+ [periplasm] + Sodium [cytoplasm] -> H+ [cytoplasm] + Sodium [periplasm]

357. Nicotinamide transport by proton symport reversible, periplasmatic (NCAMt2rpp)
   H+ [cytoplasm] + Nicotinamide [cytoplasm] <-> H+ [periplasm] + Nicotinamide [periplasm]

358. Nicotinamide diffusion extracellular to periplasm (NCAMtex)
   Nicotinamide [extracellular] <-> Nicotinamide [periplasm]

359. Nitrosochloramphenicol diffusion extracellular to periplasm (NCHLPHNCLtex)
   Nitrosochloramphenicol [extracellular] <-> Nitrosochloramphenicol [periplasm]

360. Transport of Ammonium ion, periplasmatic (NH4tbpp)
   Ammonium [periplasm] <-> Ammonium [cytoplasm]

361. Ammonium diffusion extracellular to periplasm (NH4tex)
   Ammonium [extracellular] <-> Ammonium [periplasm]

362. nickel diffusion extracellular to periplasm (NI2tex)
   nickel [extracellular] <-> nickel [periplasm]

363. nickel transport via ABC system, periplasmatic (NIabcpp)
   ATP [cytoplasm] + H2O [cytoplasm] + nickel [periplasm] -> ADP [cytoplasm] + H+ [cytoplasm] + nickel [cytoplasm] + phosphate [cytoplasm]

364. NMN diffusion extracellular to periplasm (NMNtex)
   NMN [extracellular] <-> NMN [periplasm]

365. NMN permease, periplasmatic (NMNPpp)
   NMN [periplasm] -> NMN [cytoplasm]

366. Nitrite diffusion extracellular to periplasm (NO2tex)
   Nitrite [extracellular] <-> Nitrite [periplasm]

367. nitrite transport in via proton symport, reversible, periplasmatic (NO2t2rpp)
   H+ [periplasm] + Nitrite [periplasm] <-> H+ [cytoplasm] + Nitrite [cytoplasm]

368. nitrate transport in via nitrite antiport, periplasmatic (NO3t7pp)
   Nitrite [cytoplasm] + Nitrate [periplasm] -> Nitrite [periplasm] + Nitrate [cytoplasm]

369. Nitrate diffusion extracellular to periplasm (NO3tex)
   Nitrate [extracellular] <-> Nitrate [periplasm]

370. nitrate transport via ABC system, periplasmatic (NO3abcpp), EC 3.6.3.26
   ATP [cytoplasm] + H2O [cytoplasm] + Nitrate [periplasm] -> ADP [cytoplasm] + H+ [cytoplasm] + Nitrate [cytoplasm] + phosphate [cytoplasm]

371. nitrate transport in via proton symport, periplasmatic (NO3t2pp)
   H+ [periplasm] + Nitrate [periplasm] -> H+ [cytoplasm] + Nitrate [cytoplasm]

372. Nitrazepam, Benzalin, Neozepam diffusion extracellular to periplasm (NZPtex)
   Nitrazepam, Benzalin, Neozepam [extracellular] <-> Nitrazepam, Benzalin, Neozepam [periplasm]

373. O2 transport in via diffusion, periplasmatic (O2t5ipp)
   O2 [periplasm] -> O2 [cytoplasm]

374. O2 diffusion extracellular to periplasm (O2tex)
   O2 [extracellular] <-> O2 [periplasm]

375. octadecanoate (n-C18:0) diffusion extracellular to periplasm (OCDCAtex)
   octadecanoate (n-C18:0) [extracellular] <-> octadecanoate (n-C18:0) [periplasm]

376. Octadecanoate transport via proton symport, periplasmatic (OCDCAt2pp)
   H+ [periplasm] + octadecanoate (n-C18:0) [periplasm] -> H+ [cytoplasm] + octadecanoate (n-C18:0) [cytoplasm]

377. Oxalate secretion by diffusion, periplasmatic (OXAtepp)
   oxalate(2-) [cytoplasm] -> oxalate(2-) [periplasm]

378. oxalate(2-) diffusion extracellular to periplasm (OXAtex)
   oxalate(2-) [extracellular] <-> oxalate(2-) [periplasm]

379. Lead diffusion extracellular to periplasm (PBtex)
   Lead [extracellular] <-> Lead [periplasm]

380. Lead (Pb+2) ABC transporter, periplasmatic (PBtpp)
   ATP [cytoplasm] + H2O [cytoplasm] + Lead [cytoplasm] -> ADP [cytoplasm] + H+ [cytoplasm] + Lead [periplasm] + phosphate [cytoplasm]

381. p-Cresol diffusion extracellular to periplasm (PCRESOLtex)
   p-Cresol [extracellular] <-> p-Cresol [periplasm]

382. p-cresol transport via proton symport, periplasmatic (PCRESOLt2rpp)
   H+ [periplasm] + p-Cresol [periplasm] <-> H+ [cytoplasm] + p-Cresol [cytoplasm]

383. Protoheme diffusion extracellular to periplasm (PHEMEtex)
   Protoheme [extracellular] <-> Protoheme [periplasm]

384. Heme transport via ABC system, periplasmatic (HEMEtipp)
   ATP [cytoplasm] + H2O [cytoplasm] + Protoheme [periplasm] -> ADP [cytoplasm] + H+ [cytoplasm] + Protoheme [cytoplasm] + phosphate [cytoplasm]

385. L-phenylalanine diffusion extracellular to periplasm (PHE_Ltex)
   L-phenylalanine [extracellular] <-> L-phenylalanine [periplasm]

386. L-phenylalanine transport via proton symport, periplasmatic (PHEt2pp)
   H+ [periplasm] + L-phenylalanine [periplasm] -> H+ [cytoplasm] + L-phenylalanine [cytoplasm]

387. Transport of L-Phenylalanine  via Diffusion, periplasmatic (PHEtecpp)
   L-phenylalanine [periplasm] <-> L-phenylalanine [cytoplasm]

388. Pimelate diffusion extracellular to periplasm (PIMEtex)
   Pimelate [extracellular] <-> Pimelate [periplasm]

389. pimelate transport via diffusion, reversible, periplasmatic (PIMEtrpp)
   Pimelate [periplasm] <-> Pimelate [cytoplasm]

390. phosphate transport via ABC system, periplasmatic (PIabcpp)
   ATP [cytoplasm] + H2O [cytoplasm] + phosphate [periplasm] -> ADP [cytoplasm] + H+ [cytoplasm] + 2 phosphate [cytoplasm]

391. PIt6b irreversible, periplasmatic (PIt6bipp)
   H+ [periplasm] + phosphate [periplasm] -> H+ [cytoplasm] + phosphate [cytoplasm]

392. PIt7ir, periplasmatic (PIt7irpp)
   3 Sodium [periplasm] + phosphate [periplasm] -> 3 Sodium [cytoplasm] + phosphate [cytoplasm]

393. hydrogenphosphate diffusion extracellular to periplasm (PItex)
   phosphate [extracellular] <-> phosphate [periplasm]

394. (R)-Pantothenate diffusion extracellular to periplasm (PNTO_Rtex)
   (R)-Pantothenate [extracellular] <-> (R)-Pantothenate [periplasm]

395. Pantothenate sodium symporter, periplasmatic (PNTOt4pp)
   Sodium [periplasm] + (R)-Pantothenate [periplasm] -> Sodium [cytoplasm] + (R)-Pantothenate [cytoplasm]

396. Diphosphate exporter, periplasmatic (PPItepp)
   Diphosphate [cytoplasm] -> Diphosphate [periplasm]

397. Diphosphate diffusion extracellular to periplasm (PPItex)
   Diphosphate [extracellular] <-> Diphosphate [periplasm]

398. Phenylpropanoate diffusion extracellular to periplasm (PPPNtex)
   Phenylpropanoate [extracellular] <-> Phenylpropanoate [periplasm]

399. 3-phenylpropionate transport via proton symport, reversible, periplasmatic (PPPNt2rpp)
   H+ [periplasm] + Phenylpropanoate [periplasm] <-> H+ [cytoplasm] + Phenylpropanoate [cytoplasm]

400. L-proline diffusion extracellular to periplasm (PRO_Ltex)
   L-proline [extracellular] <-> L-proline [periplasm]

401. Transport of Proline via Pat4, periplasmatic (PROPAT4tepp)
   L-proline [periplasm] <-> L-proline [cytoplasm]

402. L-proline transport via ABC system, periplasmatic (PROabcpp)
   ATP [cytoplasm] + H2O [cytoplasm] + L-proline [periplasm] -> ADP [cytoplasm] + H+ [cytoplasm] + phosphate [cytoplasm] + L-proline [cytoplasm]

403. L proline transport in via proton symport, periplasmatic (PROt2pp)
   H+ [periplasm] + L-proline [periplasm] -> H+ [cytoplasm] + L-proline [cytoplasm]

404. Na+/Proline-L Symporter, periplasmatic (PROt4pp)
   Sodium [periplasm] + L-proline [periplasm] -> Sodium [cytoplasm] + L-proline [cytoplasm]

405. Putrescine diffusion extracellular to periplasm (PTRCtex)
   Putrescine [extracellular] <-> Putrescine [periplasm]

406. Putrescine-ABC transport, periplasmatic (PTRCabcpp), EC 3.6.3.31
   ATP [cytoplasm] + H2O [cytoplasm] + Putrescine [periplasm] -> ADP [cytoplasm] + H+ [cytoplasm] + phosphate [cytoplasm] + Putrescine [cytoplasm]

407. R406 diffusion extracellular to periplasm (R406tex)
   R406 [extracellular] <-> R406 [periplasm]

408. R788 (Fostamatinib) diffusion extracellular to periplasm (R788tex)
   R788 (Fostamatinib) [extracellular] <-> R788 (Fostamatinib) [periplasm]

409. Raffinose diffusion extracellular to periplasm (RAFFINtex)
   Raffinose [extracellular] <-> Raffinose [periplasm]

410. raffinose transport via ABC system (import), periplasmatic (RAFFabcpp)
   ATP [cytoplasm] + H2O [cytoplasm] + Raffinose [periplasm] -> ADP [cytoplasm] + H+ [cytoplasm] + phosphate [cytoplasm] + Raffinose [cytoplasm]

411. Riboflavin diffusion extracellular to periplasm (RIBFLVtex)
   Riboflavin [extracellular] <-> Riboflavin [periplasm]

412. riboflavin transport in via proton symport reversible, periplasmatic (RIBFLVt2rpp)
   H+ [periplasm] + Riboflavin [periplasm] <-> H+ [cytoplasm] + Riboflavin [cytoplasm]

413. D-ribose diffusion extracellular to periplasm (RIB_Dtex)
   D-ribose [extracellular] <-> D-ribose [periplasm]

414. D-ribose transport via ABC system, periplasmatic (RIBabcpp), EC 3.6.3.17
   ATP [cytoplasm] + H2O [cytoplasm] + D-ribose [periplasm] -> ADP [cytoplasm] + H+ [cytoplasm] + phosphate [cytoplasm] + D-ribose [cytoplasm]

415. D-ribose transport out via ABC system, periplasmatic (RIBABCtepp)
   ATP [cytoplasm] + H2O [cytoplasm] + D-ribose [cytoplasm] -> ADP [cytoplasm] + H+ [cytoplasm] + phosphate [cytoplasm] + D-ribose [periplasm]

416. L-Rhamnose diffusion extracellular to periplasm (RMNtex)
   L-Rhamnose [extracellular] <-> L-Rhamnose [periplasm]

417. L-rhamnose transport via proton symport, periplasmatic (RMNt2pp)
   H+ [periplasm] + L-Rhamnose [periplasm] <-> H+ [cytoplasm] + L-Rhamnose [cytoplasm]

418. Salicin diffusion extracellular to periplasm (SALCNtex)
   Salicin [extracellular] <-> Salicin [periplasm]

419. salicin transport via PEP:Pyr PTS, periplasmatic (SALCptspp)
   Phosphoenolpyruvate [cytoplasm] + Salicin [periplasm] -> Pyruvate [cytoplasm] + Salicin 6-phosphate [cytoplasm]

420. D-glucitol diffusion extracellular to periplasm (SBT_Dtex)
   D-glucitol [extracellular] <-> D-glucitol [periplasm]

421. D sorbitol transport via PEPPyr PTS, periplasmatic (SBTptspp)
   Phosphoenolpyruvate [cytoplasm] + D-glucitol [periplasm] -> Pyruvate [cytoplasm] + D-Sorbitol 6-phosphate [cytoplasm]

422. D-serine diffusion extracellular to periplasm (SER_Dtex)
   D-serine [extracellular] <-> D-serine [periplasm]

423. d_Serine transport via proton symport, periplasmatic (DSERt2rpp)
   H+ [periplasm] + D-serine [periplasm] <-> H+ [cytoplasm] + D-serine [cytoplasm]

424. L-serine diffusion extracellular to periplasm (SER_Ltex)
   L-serine [extracellular] <-> L-serine [periplasm]

425. Major Facilitator (Mfs) Tcdb:2.A.18.8.1, periplasmatic (r2471pp)
   H+ [periplasm] + L-serine [periplasm] -> H+ [cytoplasm] + L-serine [cytoplasm]

426. Major Facilitator (Mfs) Tcdb:2.A.1.44.1, periplasmatic (r2526pp)
   L-serine [periplasm] <-> L-serine [cytoplasm]

427. Siroheme diffusion extracellular to periplasm (SHEMEtex)
   Siroheme [extracellular] <-> Siroheme [periplasm]

428. Siroheme transport via ABC system, periplasmatic (SHEMEabcpp)
   ATP [cytoplasm] + H2O [cytoplasm] + Siroheme [periplasm] -> ADP [cytoplasm] + H+ [cytoplasm] + phosphate [cytoplasm] + Siroheme [cytoplasm]

429. sulfate diffusion extracellular to periplasm (SO4tex)
   sulfate [extracellular] <-> sulfate [periplasm]

430. sulfate transport in via proton symport, periplasmatic (SO4t2pp)
   H+ [periplasm] + sulfate [periplasm] <-> H+ [cytoplasm] + sulfate [cytoplasm]

431. sulfate transport via ABC system, periplasmatic (SULabcpp), EC 3.6.3.25
   ATP [cytoplasm] + H2O [cytoplasm] + sulfate [periplasm] -> ADP [cytoplasm] + H+ [cytoplasm] + phosphate [cytoplasm] + sulfate [cytoplasm]

432. Spermidine diffusion extracellular to periplasm (SPMDtex)
   Spermidine [extracellular] <-> Spermidine [periplasm]

433. spermidine transport via ABC system, periplasmatic (SPMDabcpp), EC 3.6.3.31
   ATP [cytoplasm] + H2O [cytoplasm] + Spermidine [periplasm] -> ADP [cytoplasm] + H+ [cytoplasm] + phosphate [cytoplasm] + Spermidine [cytoplasm]

434. L-Sorbose diffusion extracellular to periplasm (SRB_Ltex)
   L-Sorbose [extracellular] <-> L-Sorbose [periplasm]

435. L-sorbose transport via ABC system, periplasmatic (SRB_Labcpp)
   ATP [cytoplasm] + H2O [cytoplasm] + L-Sorbose [periplasm] -> ADP [cytoplasm] + H+ [cytoplasm] + phosphate [cytoplasm] + L-Sorbose [cytoplasm]

436. Stachyose diffusion extracellular to periplasm (STYStex)
   Stachyose [extracellular] <-> Stachyose [periplasm]

437. stachyose transport via ABC system (import), periplasmatic (STYSabcpp)
   ATP [cytoplasm] + H2O [cytoplasm] + Stachyose [periplasm] -> ADP [cytoplasm] + H+ [cytoplasm] + phosphate [cytoplasm] + Stachyose [cytoplasm]

438. Succinate diffusion extracellular to periplasm (SUCCtex)
   Succinate [extracellular] <-> Succinate [periplasm]

439. succinate transport via proton symport (2 H), periplasmatic (SUCCt2_2pp)
   2 H+ [periplasm] + Succinate [periplasm] -> 2 H+ [cytoplasm] + Succinate [cytoplasm]

440. Succinate transport via diffusion, periplasmatic (SUCCtpp)
   Succinate [cytoplasm] <-> Succinate [periplasm]

441. Succintate transport via proton symport (3 H), periplasmatic (SUCCt2_3pp)
   3 H+ [periplasm] + Succinate [periplasm] -> 3 H+ [cytoplasm] + Succinate [cytoplasm]

442. Sucrose diffusion extracellular to periplasm (SUCRtex)
   Sucrose [extracellular] <-> Sucrose [periplasm]

443. sucrose transport via PEP:Pyr PTS, periplasmatic (SUCptspp)
   Phosphoenolpyruvate [cytoplasm] + Sucrose [periplasm] -> Pyruvate [cytoplasm] + Sucrose 6-phosphate [cytoplasm]

444. sulfoacetate diffusion extracellular to periplasm (SULFACtex)
   sulfoacetate [extracellular] <-> sulfoacetate [periplasm]

445. sulfoacetate transport via ABC system, periplasmatic (SULFACabcpp)
   ATP [cytoplasm] + H2O [cytoplasm] + sulfoacetate [periplasm] -> ADP [cytoplasm] + H+ [cytoplasm] + phosphate [cytoplasm] + sulfoacetate [cytoplasm]

446. Taurine diffusion extracellular to periplasm (TAURtex)
   Taurine [extracellular] <-> Taurine [periplasm]

447. taurine transport via ABC system, periplasmatic (TAURabcpp), EC 3.6.3.36
   ATP [cytoplasm] + H2O [cytoplasm] + Taurine [periplasm] -> ADP [cytoplasm] + H+ [cytoplasm] + phosphate [cytoplasm] + Taurine [cytoplasm]

448. Taurocholate diffusion extracellular to periplasm (TCHOLAtex)
   taurocholate [extracellular] <-> taurocholate [periplasm]

449. taurochenodeoxycholate diffusion extracellular to periplasm (TDCHOLAtex)
   taurochenodeoxycholate [extracellular] <-> taurochenodeoxycholate [periplasm]

450. Taurodeoxycholic acid diffusion extracellular to periplasm (TDECHOLAtex)
   Taurodeoxycholic acid [extracellular] <-> Taurodeoxycholic acid [periplasm]

451. Thiamin diffusion extracellular to periplasm (THMtex)
   Thiamin [extracellular] <-> Thiamin [periplasm]

452. thiamine transport via ABC system, periplasmatic (THMabcpp)
   ATP [cytoplasm] + H2O [cytoplasm] + Thiamin [periplasm] -> ADP [cytoplasm] + H+ [cytoplasm] + phosphate [cytoplasm] + Thiamin [cytoplasm]

453. Thiamine Transport in via Proton Antiport, periplasmatic (THMt3pp)
   H+ [cytoplasm] + Thiamin [periplasm] <-> H+ [periplasm] + Thiamin [cytoplasm]

454. L-threonine diffusion extracellular to periplasm (THR_Ltex)
   L-threonine [extracellular] <-> L-threonine [periplasm]

455. L-threonine reversible transport via proton symport, periplasmatic (THRt2rpp)
   H+ [periplasm] + L-threonine [periplasm] <-> H+ [cytoplasm] + L-threonine [cytoplasm]

456. Thymidine diffusion extracellular to periplasm (THYMDtex)
   Thymidine [extracellular] <-> Thymidine [periplasm]

457. Thymidine Transport in via Proton Symport Reversible, periplasmatic (THMDt2rpp)
   H+ [periplasm] + Thymidine [periplasm] <-> H+ [cytoplasm] + Thymidine [cytoplasm]

458. Trimethylamine N-oxide diffusion extracellular to periplasm (TMAOtex)
   Trimethylamine N-oxide [extracellular] <-> Trimethylamine N-oxide [periplasm]

459. trimethylamine diffusion extracellular to periplasm (TMAtex)
   trimethylamine [extracellular] <-> trimethylamine [periplasm]

460. Trimethylamine transport via proton symport, reversible, periplasmatic (TMAt2rpp)
   H+ [periplasm] + trimethylamine [periplasm] <-> H+ [cytoplasm] + trimethylamine [cytoplasm]

461. Trehalose diffusion extracellular to periplasm (TREtex)
   Trehalose [extracellular] <-> Trehalose [periplasm]

462. trehalose transport via PEP:Pyr PTS, periplasmatic (TREptspp), EC 2.7.1.69
   Phosphoenolpyruvate [cytoplasm] + Trehalose [periplasm] -> Pyruvate [cytoplasm] + alpha,alpha-Trehalose 6-phosphate [cytoplasm]

463. L-tryptophan diffusion extracellular to periplasm (TRP_Ltex)
   L-tryptophan [extracellular] <-> L-tryptophan [periplasm]

464. L-tryptophan reversible transport via proton symport, periplasmatic (TRPt2rpp)
   H+ [periplasm] + L-tryptophan [periplasm] <-> H+ [cytoplasm] + L-tryptophan [cytoplasm]

465. thiosulfate(2-) diffusion extracellular to periplasm (TSULtex)
   thiosulfate(2-) [extracellular] <-> thiosulfate(2-) [periplasm]

466. thiosulfate transport via ABC system, periplasmatic (TSULabcpp), EC 3.6.3.25
   ATP [cytoplasm] + H2O [cytoplasm] + thiosulfate(2-) [periplasm] -> ADP [cytoplasm] + H+ [cytoplasm] + phosphate [cytoplasm] + thiosulfate(2-) [cytoplasm]

467. tetradecanoate (n-C14:0) diffusion extracellular to periplasm (TTDCAtex)
   tetradecanoate (n-C14:0) [extracellular] <-> tetradecanoate (n-C14:0) [periplasm]

468. Tetradecanoate transport via proton symport, periplasmatic (TTDCAt2pp)
   H+ [periplasm] + tetradecanoate (n-C14:0) [periplasm] -> H+ [cytoplasm] + tetradecanoate (n-C14:0) [cytoplasm]

469. tyraminium diffusion extracellular to periplasm (TYMtex)
   Tyramine [extracellular] <-> Tyramine [periplasm]

470. Tyramine transport in via proton symport reversible, periplasmatic (TYMt2rpp)
   H+ [periplasm] + Tyramine [periplasm] <-> H+ [cytoplasm] + Tyramine [cytoplasm]

471. L-tyrosine diffusion extracellular to periplasm (TYR_Ltex)
   L-tyrosine [extracellular] <-> L-tyrosine [periplasm]

472. L-tyrosine reversible transport via proton symport, periplasmatic (TYRt2rpp)
   H+ [periplasm] + L-tyrosine [periplasm] <-> H+ [cytoplasm] + L-tyrosine [cytoplasm]

473. uracil diffusion extracellular to periplasm (URAtex)
   uracil [extracellular] <-> uracil [periplasm]

474. uracil transport in via proton symport, periplasmatic (URAt2pp)
   H+ [periplasm] + uracil [periplasm] -> H+ [cytoplasm] + uracil [cytoplasm]

475. Urea diffusion extracellular to periplasm (UREAtex)
   Urea [extracellular] <-> Urea [periplasm]

476. Urea Transport via Facilitate Diffusion, periplasmatic (UREAtpp)
   Urea [periplasm] <-> Urea [cytoplasm]

477. Uridine diffusion extracellular to periplasm (URItex)
   Uridine [extracellular] <-> Uridine [periplasm]

478. Uridine Transport in via Proton Symport Reversible, periplasmatic (URIt2rpp)
   H+ [periplasm] + Uridine [periplasm] <-> H+ [cytoplasm] + Uridine [cytoplasm]

479. L-valine diffusion extracellular to periplasm (VAL_Ltex)
   L-valine [extracellular] <-> L-valine [periplasm]

480. L-valine transport via ABC system, periplasmatic (VALabcpp)
   ATP [cytoplasm] + H2O [cytoplasm] + L-valine [periplasm] -> ADP [cytoplasm] + H+ [cytoplasm] + phosphate [cytoplasm] + L-valine [cytoplasm]

481. L-valine reversible transport via proton symport, periplasmatic (VALt2rpp)
   H+ [periplasm] + L-valine [periplasm] <-> H+ [cytoplasm] + L-valine [cytoplasm]

482. L-Valine Transport in via Sodium Symport, periplasmatic (VALt4pp)
   Sodium [periplasm] + L-valine [periplasm] -> Sodium [cytoplasm] + L-valine [cytoplasm]

483. Xanthine diffusion extracellular to periplasm (XANtex)
   Xanthine [extracellular] <-> Xanthine [periplasm]

484. xanthine transport in via proton symport, periplasmatic (XANt2pp)
   H+ [periplasm] + Xanthine [periplasm] -> H+ [cytoplasm] + Xanthine [cytoplasm]

485. Xylooligosaccharide, xylotetraose diffusion extracellular to periplasm (XYLOTTRtex)
   Xylooligosaccharide, xylotetraose [extracellular] <-> Xylooligosaccharide, xylotetraose [periplasm]

486. Xylotetraose transport via ABC system, periplasmatic (XYLOTTRabcpp)
   ATP [cytoplasm] + H2O [cytoplasm] + Xylooligosaccharide, xylotetraose [periplasm] -> ADP [cytoplasm] + H+ [cytoplasm] + phosphate [cytoplasm] + Xylooligosaccharide, xylotetraose [cytoplasm]

487. aldehydo-D-xylose diffusion extracellular to periplasm (XYL_Dtex)
   aldehydo-D-xylose [extracellular] <-> aldehydo-D-xylose [periplasm]

488. D-xylose transport via ABC system, periplasmatic (XYLabcpp)
   ATP [cytoplasm] + H2O [cytoplasm] + aldehydo-D-xylose [periplasm] -> ADP [cytoplasm] + H+ [cytoplasm] + phosphate [cytoplasm] + aldehydo-D-xylose [cytoplasm]

489. D-Xylose Reversible Transport, periplasmatic (XYLtpp)
   aldehydo-D-xylose [periplasm] <-> aldehydo-D-xylose [cytoplasm]

490. Zinc diffusion extracellular to periplasm (ZN2tex)
   Zinc [extracellular] <-> Zinc [periplasm]

491. zinc transport via ABC system, periplasmatic (ZNabcpp), EC 3.6.3.5
   ATP [cytoplasm] + H2O [cytoplasm] + Zinc [periplasm] -> ADP [cytoplasm] + H+ [cytoplasm] + phosphate [cytoplasm] + Zinc [cytoplasm]